One subsystem of AzL1_transposed_filled_constrained (YahyaFarooqi/AntiGEM), a genome-scale metabolic model of Bacillus subtilis subsp. subtilis str. 168: 5 reactions and 4 genes.
The model file names no subsystems; reactions are grouped by the subsystem or pathway that their identifiers have in BiGG, VMH, KEGG or MetaCyc, so a group may be only a fragment of its pathway.

1. Ribulose 5-phosphate 3-epimerase, EC 5.1.3.1
   D-Xylulose 5-phosphate => D-Ribulose 5-phosphate  (cytosol)
   Genes: rpe [BSU15790]

2. Ribose-5-phosphate isomerase, EC 5.3.1.6
   D-Ribulose 5-phosphate => Alpha-D-Ribose 5-phosphate  (cytosol)
   Genes: rpiB [BSU36920]

3. Transaldolase, EC 2.2.1.2
   D-Erythrose 4-phosphate + D-Fructose 6-phosphate => Glyceraldehyde 3-phosphate + Sedoheptulose 7-phosphate  (cytosol)
   Genes: tal [BSU37110]

4. Transketolase, EC 2.2.1.1
   Glyceraldehyde 3-phosphate + Sedoheptulose 7-phosphate => Alpha-D-Ribose 5-phosphate + D-Xylulose 5-phosphate  (cytosol)
   Genes: tktA [BSU17890]

5. Transketolase, EC 2.2.1.1
   D-Fructose 6-phosphate + Glyceraldehyde 3-phosphate => D-Erythrose 4-phosphate + D-Xylulose 5-phosphate  (cytosol)
   Genes: tktA [BSU17890]

Subsystem: Pentose phosphate pathway